Secondary transporters in an organism or community that the file does not name
Subsystem of Acacae.tcds.top4.gramPosN.cim8.manual (NoraBeier/cAAMsGEMs_of_SIHUMIx), a genome-scale metabolic model of an organism or community that the file does not name. It holds 6 reactions and 4 genes.
The model file names no subsystems; reactions are grouped by the subsystem or pathway that their identifiers have in BiGG, VMH, KEGG or MetaCyc, so a group may be only a fragment of its pathway.

1. 2-dehydro-3-deoxy-D-gluconate transport via proton symport, reversible (DDGLCNt2r)
   2-Dehydro-3-deoxy-D-gluconate [extracellular space] + H+ [extracellular space] → 2-Dehydro-3-deoxy-D-gluconate [cytosol] + H+ [cytosol]
   Rhea 29943, 29944; MetaNetX MNXR138207

2. MALt3r
   H+ [extracellular space] + L-Malate [cytosol] → H+ [cytosol] + L-Malate [extracellular space]
   Genes: lcl_CP036345_1_prot_QMW71811_1_2192

3. NAt6
   H+ [extracellular space] + Sodium [extracellular space] → H+ [cytosol] + Sodium [cytosol]
   Genes: lcl_CP036345_1_prot_QMW71603_1_1971

4. D sorbitol transport in via proton symport (SBTt2)
   H+ [extracellular space] + D-Sorbitol [extracellular space] → H+ [cytosol] + D-Sorbitol [cytosol]
   MetaNetX MNXR104291

5. Major Facilitator(MFS) TCDB:2.A.18.6.3 (r1143)
   L-Aspartate [extracellular space] + Sodium [extracellular space] → L-Aspartate [cytosol] + Sodium [cytosol]
   Genes: lcl_CP036345_1_prot_QMW72457_1_2904
   MetaNetX MNXR96086

6. Major Facilitator(MFS) TCDB:2.A.1.14.6 (r2136)
   Sodium [extracellular space] + Phosphate [extracellular space] → Sodium [cytosol] + Phosphate [cytosol]
   Genes: lcl_CP036345_1_prot_QMW71727_1_2104
   MetaNetX MNXR102849